Metabolic pathways - Gracilinanus agilis (agile gracile opossum) (part 10 of 15)
KEGG pathway gas01100
Organism: Gracilinanus agilis (agile gracile opossum) (Eukaryotes > Animals > Mammals > Didelphimorphia)
Projected from a reference pathway through KEGG orthologs, so not all of it need apply to this organism.

[Further reactions]
  Heme <=> Heme O. Heme + H2O + trans,trans-Farnesyl diphosphate <=> Heme O + Diphosphate (R07411, EC 2.5.1.141). Catalysed by heme o synthase: 123243821.
  Heme O <=> Heme A. Heme O + H2O + 2 Acceptor <=> Heme A + 2 Reduced acceptor (R07412, EC 1.17.99.9). Catalysed by heme a synthase: COX15 (123236364).
  L-Proline <=> Hydroxyproline. L-Proline + 2-Oxoglutarate + Oxygen <=> Hydroxyproline + Succinate + CO2 (R01252, EC 1.14.11.2). Catalysed by prolyl 4-hydroxylase: P4HA1 (123232954), P4HA2 (123237632), P4HA3 (123241215).
  Hydroxyproline <=> L-1-Pyrroline-3-hydroxy-5-carboxylate. Hydroxyproline + NAD+ <=> L-1-Pyrroline-3-hydroxy-5-carboxylate + NADH + H+ (R03291, EC 1.5.1.2). Catalysed by pyrroline-5-carboxylate reductase: PYCR3, PYCR2, PYCR1.
  Hydroxyproline <=> L-1-Pyrroline-3-hydroxy-5-carboxylate. Hydroxyproline + NADP+ <=> L-1-Pyrroline-3-hydroxy-5-carboxylate + NADPH + H+ (R03293, EC 1.5.1.2). Catalysed by pyrroline-5-carboxylate reductase: PYCR3, PYCR2, PYCR1.
  Hydroxyproline <=> L-1-Pyrroline-3-hydroxy-5-carboxylate. Hydroxyproline + Quinone <=> L-1-Pyrroline-3-hydroxy-5-carboxylate + Hydroquinone (R03295, EC 1.5.5.3). Catalysed by hydroxyproline dehydrogenase: PRODH2 (123243033).
  alpha-D-Ribose 1-phosphate <=> D-Ribose 5-phosphate (R01057, EC 5.4.2.2, 5.4.2.7). Catalysed by phosphoglucomutase: PGM1; phosphoglucomutase / phosphopentomutase: 123241677, PGM2.
  UMP <=> UTP. UTP + H2O <=> UMP + Diphosphate (R00662, EC 3.6.1.9, 3.6.1.-). Catalysed by ectonucleotide pyrophosphatase/phosphodiesterase family member 1/3: ENPP3, ENPP1; putative bifunctional nucleoside triphosphate pyrophosphatase / methyltransferase: ASMTL.
  UMP <=> Uridine. UMP + H2O <=> Uridine + Orthophosphate (R00963, EC 3.1.3.5). Catalysed by 5'-nucleotidase: 123231464, NT5DC4, 123234462, NT5M, NT5C2, NT5C1A, NT5C, 123254992; 5'-nucleotidase: NT5E.
  UMP <=> Uridine. UTP + Uridine <=> UDP + UMP (R00967). Catalysed by uridine kinase: UCKL1, UCK1, UCK2.
  UMP <=> Uridine. GTP + Uridine <=> GDP + UMP (R00968, EC 2.7.1.48). Catalysed by uridine kinase: UCKL1, UCK1, UCK2.
  UMP <=> Uridine. ITP + Uridine <=> IDP + UMP (R00970). Catalysed by uridine kinase: UCKL1, UCK1, UCK2.
  UMP <=> Uridine. dGTP + Uridine <=> dGDP + UMP (R01880). Catalysed by uridine kinase: UCKL1, UCK1, UCK2.
  UMP <=> Uridine. dTTP + Uridine <=> dTDP + UMP (R02097). Catalysed by uridine kinase: UCKL1, UCK1, UCK2.
  UMP <=> Uridine. dCTP + Uridine <=> dCDP + UMP (R02327). Catalysed by uridine kinase: UCKL1, UCK1, UCK2.
  UMP <=> Uridine. dUTP + Uridine <=> dUDP + UMP (R02332). Catalysed by uridine kinase: UCKL1, UCK1, UCK2.
  Riboflavin <=> FMN. FMN + H2O <=> Riboflavin + Orthophosphate (R00548, EC 3.1.3.2). Catalysed by tartrate-resistant acid phosphatase type 5: ACP5 (123232074); low molecular weight phosphotyrosine protein phosphatase: ACP1; lysosomal acid phosphatase: ACP2 (123253070).
  FAD <=> FMN. FAD + H2O <=> AMP + FMN (R00160, EC 3.6.1.9). Catalysed by ectonucleotide pyrophosphatase/phosphodiesterase family member 1/3: ENPP3, ENPP1.
  Thiamin diphosphate <=> Thiamin monophosphate. Thiamin diphosphate + H2O <=> Thiamin monophosphate + Orthophosphate (R00615, EC 3.6.1.15). Catalysed by nucleoside-triphosphatase: NTPCR.
  Thiamin diphosphate <=> Thiamin triphosphate. Thiamin triphosphate + H2O <=> Thiamin diphosphate + Orthophosphate (R00618, EC 3.6.1.28). Catalysed by thiamine-triphosphatase: THTPA (123237982).
  Thiamin diphosphate <=> Thiamin triphosphate. Thiamin diphosphate + ADP <=> Thiamin triphosphate + AMP (R11319, EC 2.7.4.3). Catalysed by adenylate kinase: 123232117, AK8, AK1, AK7, AK2, AK5.
  1-Phosphatidyl-D-myo-inositol <=> Inositol 1-phosphate. 1-Phosphatidyl-D-myo-inositol + H2O <=> Inositol 1-phosphate + 1,2-Diacyl-sn-glycerol (R03332, EC 3.1.4.11). Catalysed by phosphatidylinositol phospholipase C, gamma-1: PLCG1; phosphatidylinositol phospholipase C, delta: PLCD1, PLCD4, PLCD3; phosphatidylinositol phospholipase C, beta: PLCB1, PLCB2, PLCB4, PLCB3; phosphatidylinositol phospholipase C, gamma-2: PLCG2; phosphatidylinositol phospholipase C, epsilon: PLCE1; phosphatidylinositol phospholipase C, zeta: PLCZ1; phosphatidylinositol phospholipase C, eta: PLCH2, PLCH1.
  Inositol 1-phosphate <=> myo-Inositol. Inositol 1-phosphate + H2O <=> myo-Inositol + Orthophosphate (R01185, EC 3.1.3.25). Catalysed by myo-inositol-1(or 4)-monophosphatase: IMPA1, IMPA2.
  myo-Inositol + CDP-diacylglycerol <=> 1-Phosphatidyl-D-myo-inositol. CDP-diacylglycerol + myo-Inositol <=> CMP + 1-Phosphatidyl-D-myo-inositol (R01802, EC 2.7.8.11). Catalysed by CDP-diacylglycerol--inositol 3-phosphatidyltransferase: CDIPT (123230889).
  1-Phosphatidyl-D-myo-inositol <=> 1-Phosphatidyl-1D-myo-inositol 3-phosphate. ATP + 1-Phosphatidyl-D-myo-inositol <=> ADP + 1-Phosphatidyl-1D-myo-inositol 3-phosphate (R03362, EC 2.7.1.137, 2.7.1.154). Catalysed by phosphatidylinositol 3-kinase: PIK3C3 (123252319); phosphatidylinositol-4-phosphate 3-kinase: PIK3C2B (123247002), PIK3C2A (123252882).
  1-Phosphatidyl-D-myo-inositol <=> 1-Phosphatidyl-1D-myo-inositol 3-phosphate. 1-Phosphatidyl-1D-myo-inositol 3-phosphate + H2O <=> 1-Phosphatidyl-D-myo-inositol + Orthophosphate (R03363, EC 3.1.3.64, 3.1.3.67). Catalysed by myotubularin: MTM1 (123253322); phosphatidylinositol-3,4,5-trisphosphate 3-phosphatase and dual-specificity protein phosphatase PTEN: PTEN (123233053).
  1-Phosphatidyl-D-myo-inositol <=> 1-Phosphatidyl-1D-myo-inositol 4-phosphate. 1-Phosphatidyl-1D-myo-inositol 4-phosphate + H2O <=> 1-Phosphatidyl-D-myo-inositol + Orthophosphate (R11680, EC 3.1.3.-). Catalysed by phosphatidylinositol 4-phosphatase: SACM1L (123249544); phosphatidylinositol 4-phosphatase: INPP5F (123238192).
  1-Phosphatidyl-1D-myo-inositol 4-phosphate <=> 1-Phosphatidyl-D-myo-inositol 4,5-bisphosphate. 1-Phosphatidyl-D-myo-inositol 4,5-bisphosphate + H2O <=> 1-Phosphatidyl-1D-myo-inositol 4-phosphate + Orthophosphate (R04404, EC 3.1.3.36). Catalysed by inositol polyphosphate 5-phosphatase INPP5B/F: 123234316, INPP5B (123240457), OCRL (123253829); inositol polyphosphate 5-phosphatase INPP5E: INPP5E (123233616); synaptojanin: SYNJ1 (123242447).
  1-Phosphatidyl-1D-myo-inositol 4-phosphate <=> 1-Phosphatidyl-1D-myo-inositol 3,4-bisphosphate. ATP + 1-Phosphatidyl-1D-myo-inositol 4-phosphate <=> ADP + 1-Phosphatidyl-1D-myo-inositol 3,4-bisphosphate (R05795, EC 2.7.1.154). Catalysed by phosphatidylinositol-4-phosphate 3-kinase: PIK3C2B, PIK3C2A.
  1-Phosphatidyl-1D-myo-inositol 3,4-bisphosphate <=> 1-Phosphatidyl-1D-myo-inositol 3-phosphate. 1-Phosphatidyl-1D-myo-inositol 3,4-bisphosphate + H2O <=> 1-Phosphatidyl-1D-myo-inositol 3-phosphate + Orthophosphate (R07299, EC 3.1.3.66). Catalysed by inositol polyphosphate-4-phosphatase: INPP4A, INPP4B.
  (GlcN)1 (Ino-P)1 <=> 6-(alpha-D-glucosaminyl)-1D-myo-inositol. G00144 + H2O <=> 6-(alpha-D-glucosaminyl)-1D-myo-inositol + Phosphatidate (R06623, EC 3.1.4.50). Catalysed by glycosylphosphatidylinositol phospholipase D: GPLD1 (123240054).
  (GlcN)1 (Ino(acyl)-P)1 (Man)3 (EtN)1 (P)1 <=> (GlcN)1 (Ino(acyl)-P)1 (Man)4 (EtN)1 (P)1. Dolichyl phosphate D-mannose + G00149 <=> Dolichyl phosphate + G00140 (R07129, EC 2.4.1.-). Catalysed by GPI mannosyltransferase 4: PIGZ (123254395).
  (GlcN)1 (Ino(acyl)-P)1 (Man)4 (EtN)1 (P)1 <=> (GlcN)1 (Ino(acyl)-P)1 (Man)4 (EtN)2 (P)2. Phosphatidylethanolamine + G00140 <=> 1,2-Diacyl-sn-glycerol + G00141 (R05923, EC 2.7.-.-). Catalysed by GPI ethanolamine phosphate transferase 2/3 subunit F: PIGF; GPI ethanolamine phosphate transferase 3 subunit O: PIGO.
  (GlcN)1 (Ino(acyl)-P)1 (Man)4 (EtN)2 (P)2 <=> (GlcN)1 (Ino(acyl)-P)1 (Man)4 (EtN)3 (P)3. Phosphatidylethanolamine + G00141 <=> 1,2-Diacyl-sn-glycerol + G00151 (R05924, EC 2.7.-.-). Catalysed by GPI ethanolamine phosphate transferase 2/3 subunit F: PIGF; ethanolamine phosphate transferase 2 subunit G: PIGG.
  Menaquinone <=> Menaquinol. Menaquinone + H+ + NADH <=> Menaquinol + NAD+ (R02964, EC 1.6.5.2). Catalysed by NAD(P)H dehydrogenase (quinone): NQO1 (123233228).
  2-Polyprenyl-6-methoxyphenol <=> 2-Polyprenyl-6-methoxy-1,4-benzoquinone. 2-Polyprenyl-6-methoxyphenol + Oxygen <=> 2-Polyprenyl-6-methoxy-1,4-benzoquinone + H2O (R08773, EC 1.14.13.-). Catalysed by 4-hydroxy-3-polyprenylbenzoate 5-hydroxylase / 2-methoxy-6-polyprenylphenol 4-hydroxylase: COQ6.
  2-Polyprenyl-6-methoxy-1,4-benzoquinone <=> 2-Polyprenyl-3-methyl-6-methoxy-1,4-benzoquinone. 2-Polyprenyl-6-methoxy-1,4-benzoquinone + S-Adenosyl-L-methionine <=> 2-Polyprenyl-3-methyl-6-methoxy-1,4-benzoquinone + S-Adenosyl-L-homocysteine (R08774). Catalysed by 2-methoxy-6-polyprenyl-1,4-benzoquinol methylase: COQ5.
  2-Polyprenyl-3-methyl-6-methoxy-1,4-benzoquinone <=> 2-Polyprenyl-3-methyl-5-hydroxy-6-methoxy-1,4-benzoquinone. 2-Polyprenyl-3-methyl-6-methoxy-1,4-benzoquinone + Reduced acceptor + Oxygen <=> 2-Polyprenyl-3-methyl-5-hydroxy-6-methoxy-1,4-benzoquinone + Acceptor + H2O (R08775, EC 1.14.13.-). Catalysed by 3-demethoxyubiquinol 3-hydroxylase: COQ7.
  L-Homocysteine <=> L-Methionine. S-Methyl-L-methionine + L-Homocysteine <=> 2 L-Methionine (R11063, EC 2.1.1.10). Catalysed by homocysteine S-methyltransferase: BHMT2 (123236808).
  UDP-glucose <=> D-Glucose 1-phosphate. UDP-glucose + H2O <=> UMP + D-Glucose 1-phosphate (R00287, EC 3.6.1.9). Catalysed by ectonucleotide pyrophosphatase/phosphodiesterase family member 1/3: ENPP3, ENPP1.
  Sucrose <=> D-Glucose + D-Fructose. Sucrose + H2O <=> D-Fructose + D-Glucose (R00801, EC 3.2.1.10, 3.2.1.20, 3.2.1.48). Catalysed by sucrase-isomaltase: SI; maltase-glucoamylase: 123249910; lysosomal alpha-glucosidase: GAA (123244800), 123249753; neutral alpha-glucosidase C: GANC (123234073).
  D-Glucose 1-phosphate <=> alpha-D-Glucose 1,6-bisphosphate. 3-Phospho-D-glyceroyl phosphate + D-Glucose 1-phosphate <=> 3-Phospho-D-glycerate + alpha-D-Glucose 1,6-bisphosphate (R01660, EC 2.7.1.106). Catalysed by glucose-1,6-bisphosphate synthase: PGM2L1 (123240503).
  alpha,alpha-Trehalose <=> D-Glucose. alpha,alpha-Trehalose + H2O <=> 2 D-Glucose (R00010, EC 3.2.1.28). Catalysed by alpha,alpha-trehalase: TREH (123242103).
  Cellobiose <=> D-Glucose. Cellobiose + H2O <=> 2 D-Glucose (R00306, EC 3.2.1.21). Catalysed by beta-glucosidase: 123251426.
  Cellodextrin <=> Cellobiose. Cellodextrin + (n-2) H2O <=> (n-2) D-Glucose + Cellobiose (R02887, EC 3.2.1.21). Catalysed by beta-glucosidase: 123251426.
  beta-D-Glucoside <=> D-Glucose. beta-D-Glucoside + H2O <=> D-Glucose + ROH (R03527, EC 3.2.1.21). Catalysed by beta-glucosidase: 123251426.
  UDP-glucuronate <=> D-Glucuronate. UDP-glucuronate + H2O <=> UDP + D-Glucuronate (R08615, EC 2.4.1.17). Catalysed by glucuronosyltransferase: 123244788, 123246924, 123246925, 123251536.
  D-Glucuronolactone <=> D-Glucarate. D-Glucuronolactone + NAD+ + 2 H2O <=> D-Glucarate + NADH + H+ (R02957, EC 1.2.1.3). Catalysed by aldehyde dehydrogenase (NAD+): ALDH1B1, ALDH16A1, ALDH3A2, ALDH2; aldehyde dehydrogenase family 9 member A1: ALDH9A1; aldehyde dehydrogenase family 7 member A1: ALDH7A1.
  L-Arabitol <=> L-Arabinose. L-Arabitol + NAD+ <=> L-Arabinose + NADH + H+ (R01758, EC 1.1.1.21). Catalysed by aldehyde reductase: 123231579, 123249100, AKR1B1 (123250654).
  L-Arabitol <=> L-Arabinose. L-Arabitol + NADP+ <=> L-Arabinose + NADPH + H+ (R01759, EC 1.1.1.21). Catalysed by aldehyde reductase: 123231579, 123249100, AKR1B1.
  (GlcNAc)3 (Man)3 (Asn)1 <=> (GlcNAc)3 (LFuc)1 (Man)3 (Asn)1. GDP-L-fucose + G00014 <=> GDP + G10770 (R09319, EC 2.4.1.68). Catalysed by glycoprotein 6-alpha-L-fucosyltransferase: 123231761, FUT8.
  (Gal)1 (GlcNAc)3 (LFuc)1 (Man)3 (Asn)1 <=> (Gal)1 (GlcNAc)2 (LFuc)1 (Man)3 (Asn)1. G13057 + H2O <=> N-Acetyl-D-glucosamine + G13058 (R09323, EC 3.2.1.52). Catalysed by hexosaminidase: HEXD (123243752).
  Indole-3-acetaldehyde <=> Indole-3-acetate. Indole-3-acetaldehyde + NAD+ + H2O <=> Indole-3-acetate + NADH + H+ (R02678, EC 1.2.1.3). Catalysed by aldehyde dehydrogenase (NAD+): ALDH1B1, ALDH16A1, ALDH3A2, ALDH2; aldehyde dehydrogenase family 9 member A1: ALDH9A1; aldehyde dehydrogenase family 7 member A1: ALDH7A1.
  L-Tryptophan <=> Indolepyruvate. L-Tryptophan + H2O + Oxygen <=> Indolepyruvate + Ammonia + Hydrogen peroxide (R00677, EC 1.4.3.2). Catalysed by L-amino-acid oxidase: 123238857, 123247310.
  3,4-Dihydroxyphenylacetaldehyde <=> 3,4-Dihydroxyphenylacetate. 3,4-Dihydroxyphenylacetaldehyde + NAD+ + H2O <=> 3,4-Dihydroxyphenylacetate + NADH + H+ (R03300, EC 1.2.1.5). Catalysed by aldehyde dehydrogenase (NAD(P)+): 123246819, ALDH3B1, 123252816.
  3,4-Dihydroxyphenylacetaldehyde <=> 3,4-Dihydroxyphenylacetate. 3,4-Dihydroxyphenylacetaldehyde + NADP+ + H2O <=> 3,4-Dihydroxyphenylacetate + NADPH + H+ (R03302, EC 1.2.1.5). Catalysed by aldehyde dehydrogenase (NAD(P)+): 123246819, ALDH3B1, 123252816.
  L-Formylkynurenine <=> Formylanthranilate. L-Formylkynurenine + H2O <=> Formylanthranilate + L-Alanine (R03936, EC 3.7.1.3). Catalysed by kynureninase: KYNU.
  Formylanthranilate <=> Anthranilate. Formylanthranilate + H2O <=> Formate + Anthranilate (R00988, EC 3.5.1.9). Catalysed by arylformamidase: AFMID.
  Anthranilate <=> L-Kynurenine. L-Kynurenine + H2O <=> Anthranilate + L-Alanine (R00987, EC 3.7.1.3). Catalysed by kynureninase: KYNU.
  L-Kynurenine <=> 4-(2-Aminophenyl)-2,4-dioxobutanoate. L-Kynurenine + 2-Oxoglutarate <=> 4-(2-Aminophenyl)-2,4-dioxobutanoate + L-Glutamate (R01956, EC 2.6.1.7). Catalysed by kynurenine---oxoglutarate transaminase / cysteine-S-conjugate beta-lyase / glutamine---phenylpyruvate transaminase: KYAT1, KYAT3; kynurenine/2-aminoadipate aminotransferase: AADAT.
  3-Hydroxyanthranilate <=> Cinnavalininate. 2 3-Hydroxyanthranilate + 4 Oxygen <=> Cinnavalininate + 2 Superoxide + 2 Hydrogen peroxide + 2 H+ (R02670, EC 1.11.1.6). Catalysed by catalase: CAT.
  Nicotinate D-ribonucleotide <=> Nicotinate. Nicotinate D-ribonucleotide + Diphosphate + ADP + Orthophosphate <=> Nicotinate + 5-Phospho-alpha-D-ribose 1-diphosphate + ATP + H2O + H+ (R01724, EC 6.3.4.21). Catalysed by nicotinate phosphoribosyltransferase: NAPRT (123241882).
  Nicotinamide <=> 1-Methylnicotinamide. S-Adenosyl-L-methionine + Nicotinamide + H+ <=> S-Adenosyl-L-homocysteine + 1-Methylnicotinamide (R01269, EC 2.1.1.1). Catalysed by nicotinamide N-methyltransferase: NNMT (123239062), 123241922.
  1-Methylnicotinamide <=> N1-Methyl-4-pyridone-5-carboxamide. 1-Methylnicotinamide + Oxygen + H2O <=> N1-Methyl-4-pyridone-5-carboxamide + Hydrogen peroxide + H+ (R04085, EC 1.2.3.1). Catalysed by aldehyde oxidase: 123241402, 123241403, 123241891, 123242136.
  1-Methylnicotinamide <=> N1-Methyl-2-pyridone-5-carboxamide. 1-Methylnicotinamide + Oxygen + H2O <=> N1-Methyl-2-pyridone-5-carboxamide + Hydrogen peroxide + H+ (R08408, EC 1.2.3.1). Catalysed by aldehyde oxidase: 123241402, 123241403, 123241891, 123242136.
  Nicotinate D-ribonucleotide <=> Deamino-NAD+. Deamino-NAD+ + H2O <=> AMP + Nicotinate D-ribonucleotide (R03004, EC 3.6.1.22, 3.6.1.9). Catalysed by ectonucleotide pyrophosphatase/phosphodiesterase family member 1/3: ENPP3, ENPP1; NAD+ diphosphatase: NUDT12 (123236238), NUDT13 (123236424).
  Nicotinate D-ribonucleotide <=> Nicotinate D-ribonucleoside. Nicotinate D-ribonucleotide + H2O <=> Nicotinate D-ribonucleoside + Orthophosphate (R03346, EC 3.1.3.5). Catalysed by 5'-nucleotidase: 123231464, NT5DC4, 123234462, NT5M, NT5C2, NT5C1A, NT5C, 123254992; 5'-nucleotidase: NT5E.
  Nicotinate D-ribonucleoside <=> Nicotinate. Nicotinate D-ribonucleoside + Orthophosphate <=> Nicotinate + alpha-D-Ribose 1-phosphate + H+ (R02295, EC 2.4.2.1). Catalysed by purine-nucleoside phosphorylase: PNP, 123247246.
  Nicotinate D-ribonucleotide <=> Nicotinate D-ribonucleoside. Nicotinate D-ribonucleotide + ADP <=> Nicotinate D-ribonucleoside + ATP (R03347, EC 2.7.1.173). Catalysed by nicotinamide/nicotinate riboside kinase: NMRK1 (123233434), NMRK2 (123243038).
  NAD+ <=> Nicotinamide. NAD+ + H2O <=> Nicotinamide + ADP-ribose (R00102, EC 3.2.2.6). Catalysed by ADP-ribosyl cyclase 1: CD38 (123252910); ADP-ribosyl cyclase 2: BST1 (123252450); NAD(+) hydrolase SARM1: SARM1 (123246794).
  NAD+ <=> NADP+. ATP + NAD+ <=> ADP + NADP+ (R00104, EC 2.7.1.23). Catalysed by NAD+ kinase: NADK2 (123231511), NADK (123240144).
  NAD+ <=> Nicotinamide. NAD+ + Histone N6-acetyl-L-lysine + H2O <=> Nicotinamide + Histone-L-lysine + O-Acetyl-ADP-ribose + H+ (R10633, EC 2.3.1.286). Catalysed by NAD-dependent protein deacetylase sirtuin 1: SIRT1 (123234414); NAD-dependent protein deacetylase sirtuin 2: SIRT2 (123240045); NAD-dependent protein deacetylase sirtuin 3: SIRT3 (123251135); NAD-dependent protein deacetylase/lipoamidase sirtuin 4: SIRT4 (123232404); NAD-dependent protein deacetylase sirtuin 5: SIRT5 (123240238); NAD-dependent protein deacetylase sirtuin 6: SIRT6 (123232143); NAD-dependent protein deacetylase sirtuin 7: SIRT7 (123243711).
  NAD+ <=> Nicotinamide. NAD+ + Protein N6-acetyl-L-lysine + H2O <=> Nicotinamide + Protein lysine + O-Acetyl-ADP-ribose + H+ (R10634, EC 2.3.1.286). Catalysed by NAD-dependent protein deacetylase sirtuin 1: SIRT1; NAD-dependent protein deacetylase sirtuin 2: SIRT2; NAD-dependent protein deacetylase sirtuin 3: SIRT3; NAD-dependent protein deacetylase/lipoamidase sirtuin 4: SIRT4; NAD-dependent protein deacetylase sirtuin 5: SIRT5; NAD-dependent protein deacetylase sirtuin 6: SIRT6; NAD-dependent protein deacetylase sirtuin 7: SIRT7.
  NAD+ <=> NADP+. NADPH + NAD+ + H+ <=> NADP+ + NADH + H+ (R13176, EC 7.1.1.1). Catalysed by proton-translocating NAD(P)+ transhydrogenase: NNT (123237251).
  dGDP <=> dGTP. dGTP + Pyruvate <=> dGDP + Phosphoenolpyruvate (R01858, EC 2.7.1.40). Catalysed by pyruvate kinase: 123233477, PKM, 123246406; pyruvate kinase isozymes R/L: PKLR.
  dGDP <=> dGMP. ATP + dGMP <=> ADP + dGDP (R02090, EC 2.7.4.8). Catalysed by guanylate kinase: GUK1.
  dCDP <=> dCMP. ATP + dCMP <=> ADP + dCDP (R01665, EC 2.7.4.14). Catalysed by UMP-CMP kinase: CMPK1; UMP-CMP kinase 2, mitochondrial: CMPK2.
  dCDP <=> dCMP. dCDP + H2O <=> dCMP + Orthophosphate (R01667, EC 3.6.1.12). Catalysed by dCTP diphosphatase: DCTPP1, 123249541.
  Links Enzyme N6-(lipoyl)lysine + 4-Methyl-2-oxopentanoate and [Dihydrolipoyllysine-residue (2-methylpropanoyl)transferase] S-(3-methylbutanoyl)dihydrolipoyllysine. 4-Methyl-2-oxopentanoate + Enzyme N6-(lipoyl)lysine <=> [Dihydrolipoyllysine-residue (2-methylpropanoyl)transferase] S-(3-methylbutanoyl)dihydrolipoyllysine + CO2 (R01702, EC 1.2.4.4). Catalysed by 2-oxoisovalerate dehydrogenase E1 component subunit alpha: BCKDHA; 2-oxoisovalerate dehydrogenase E1 component subunit beta: BCKDHB.
  L-Arginine <=> N(omega)-Hydroxyarginine. L-Arginine + Oxygen + NADPH + H+ <=> N(omega)-Hydroxyarginine + NADP+ + H2O (R00558, EC 1.14.13.39). Catalysed by nitric-oxide synthase, brain: NOS1 (123256892); nitric-oxide synthase, inducible: NOS2 (123247380); nitric-oxide synthase, endothelial: NOS3 (123250621).
  N(omega)-Hydroxyarginine <=> Nitric oxide. NADPH + 2 N(omega)-Hydroxyarginine + 2 Oxygen + H+ <=> NADP+ + 2 Nitric oxide + 2 L-Citrulline + 2 H2O (R00111, EC 1.14.13.39). Catalysed by nitric-oxide synthase, brain: NOS1; nitric-oxide synthase, inducible: NOS2; nitric-oxide synthase, endothelial: NOS3.
  4-Guanidinobutanoate <=> 4-Aminobutanoate. L-Arginine + 4-Aminobutanoate <=> L-Ornithine + 4-Guanidinobutanoate (R01989, EC 2.1.4.1). Catalysed by glycine amidinotransferase: GATM.
  4-Aminobutanoate <=> Homocarnosine. ATP + L-Histidine + 4-Aminobutanoate <=> ADP + Orthophosphate + Homocarnosine (R01991, EC 6.3.2.11). Catalysed by carnosine synthase: CARNS1.
  4-Aminobutanoate <=> Homocarnosine. Homocarnosine + H2O <=> 4-Aminobutanoate + L-Histidine (R01992, EC 3.4.13.18, 3.4.13.20). Catalysed by beta-Ala-His dipeptidase: CNDP1; cytosolic nonspecific dipeptidase: CNDP2.
  4-Guanidinobutanoate <=> 4-Aminobutanoate. 4-Guanidinobutanoate + H2O <=> 4-Aminobutanoate + Urea (R01990, EC 3.5.3.7). Catalysed by taurocyamine/4-guanidinobutanoate/3-guanidinopropanoate hydrolase: AGMAT (123243104).
  D-Arginine <=> 5-Guanidino-2-oxopentanoate. D-Arginine + H2O + Oxygen <=> 5-Guanidino-2-oxopentanoate + Ammonia + Hydrogen peroxide (R02923, EC 1.4.3.3). Catalysed by D-amino-acid oxidase: DAO.
  L-Citrulline <=> L-Arginine. 2 L-Arginine + 4 Oxygen + 3 NADPH + 3 H+ <=> 2 Nitric oxide + 2 L-Citrulline + 3 NADP+ + 4 H2O (R00557, EC 1.14.13.39). Catalysed by nitric-oxide synthase, brain: NOS1; nitric-oxide synthase, inducible: NOS2; nitric-oxide synthase, endothelial: NOS3.
  Pyridoxal phosphate <=> Pyridoxamine phosphate. Pyridoxamine phosphate + H2O + Oxygen <=> Pyridoxal phosphate + Ammonia + Hydrogen peroxide (R00277, EC 1.4.3.5). Catalysed by pyridoxamine 5'-phosphate oxidase: PNPO.
  Pyridoxamine phosphate <=> Pyridoxamine. ATP + Pyridoxamine <=> ADP + Pyridoxamine phosphate (R02493, EC 2.7.1.35). Catalysed by pyridoxine kinase: PDXK.
  Pyridoxamine phosphate <=> Pyridoxamine. Pyridoxamine + Orthophosphate <=> Pyridoxamine phosphate + H2O (R02494, EC 3.1.3.74). Catalysed by pyridoxal phosphatase: PDXP; pyridoxal phosphate phosphatase PHOSPHO2: PHOSPHO2.
  D-Gluconic acid <=> D-Glucono-1,5-lactone. D-Glucono-1,5-lactone + H2O <=> D-Gluconic acid (R01519, EC 3.1.1.17). Catalysed by gluconolactonase: 123239709, 123239710.
  D-Gluconic acid <=> 6-Phospho-D-gluconate. ATP + D-Gluconic acid <=> ADP + 6-Phospho-D-gluconate (R01737, EC 2.7.1.12). Catalysed by gluconokinase: IDNK (123249063).
  Tryptamine <=> Indole-3-acetaldehyde. Tryptamine + H2O + Oxygen <=> Indole-3-acetaldehyde + Ammonia + Hydrogen peroxide (R02173, EC 1.4.3.22, 1.4.3.4). Catalysed by monoamine oxidase: MAOA, 123242437; diamine oxidase: AOC1 (123249248).
  Pregnenolone <=> 3beta-Hydroxypregn-5-en-20-one sulfate. Pregnenolone + Sulfate <=> 3beta-Hydroxypregn-5-en-20-one sulfate + H2O (R08942, EC 3.1.6.2). Catalysed by steryl-sulfatase: STS.
  Pregnenolone <=> 3beta-Hydroxypregn-5-en-20-one sulfate. Pregnenolone + 3'-Phosphoadenylyl sulfate <=> 3beta-Hydroxypregn-5-en-20-one sulfate + Adenosine 3',5'-bisphosphate (R08978, EC 2.8.2.2). Catalysed by alcohol sulfotransferase: SULT2B1, 123240896.
  17alpha-Hydroxyprogesterone <=> Androstenedione. 17alpha-Hydroxyprogesterone + [Reduced NADPH---hemoprotein reductase] + Oxygen <=> Androstenedione + Acetate + [Oxidized NADPH---hemoprotein reductase] + H2O (R08518, EC 1.14.14.32). Catalysed by steroid 17alpha-monooxygenase / 17alpha-hydroxyprogesterone deacetylase: 123234242.
  Androstenedione <=> 11beta-Hydroxyandrost-4-ene-3,17-dione. 2 Reduced adrenal ferredoxin + Androstenedione + Oxygen + 2 H+ <=> 11beta-Hydroxyandrost-4-ene-3,17-dione + 2 Oxidized adrenal ferredoxin + H2O (R02725, EC 1.14.15.4). Catalysed by steroid 11beta-monooxygenase: 123255806.
  Androstenedione <=> 5alpha-Androstane-3,17-dione. 5alpha-Androstane-3,17-dione + NADP+ <=> Androstenedione + NADPH + H+ (R10242, EC 1.3.1.22). Catalysed by 3-oxo-5-alpha-steroid 4-dehydrogenase 1: SRD5A1; 3-oxo-5-alpha-steroid 4-dehydrogenase 2: SRD5A2; 3-oxo-5-alpha-steroid 4-dehydrogenase 3 / polyprenol reductase: SRD5A3.
  5alpha-Androstane-3,17-dione <=> Dihydrotestosterone. 5alpha-Androstane-3,17-dione + NADPH + H+ <=> Dihydrotestosterone + NADP+ (R13220, EC 1.1.1.64). Catalysed by testosterone 17beta-dehydrogenase (NADP+): HSD17B3.
  Androsterone <=> 5alpha-Androstane-3,17-dione. Androsterone + NAD+ <=> 5alpha-Androstane-3,17-dione + NADH + H+ (R02476, EC 1.1.1.-). Catalysed by 11-cis-retinol dehydrogenase / 3alpha-hydroxysteroid dehydrogenase: RDH5; retinol dehydrogenase / 3alpha-hydroxysteroid dehydrogenase: DHRS9.
  Androsterone <=> Androsterone glucuronide. Androsterone + UDP-glucuronate <=> Androsterone glucuronide + UDP (R02478, EC 2.4.1.17). Catalysed by glucuronosyltransferase: 123244788, 123246924, 123246925, 123251536.
  Progesterone <=> 20alpha-Hydroxy-4-pregnen-3-one. 20alpha-Hydroxy-4-pregnen-3-one + NAD+ <=> Progesterone + NADH + H+ (R02207, EC 1.1.1.149). Catalysed by 20alpha/3alpha-hydroxysteroid dehydrogenase / dihydrodiol dehydrogenase: 123247018, 123248678.
  Progesterone <=> 20alpha-Hydroxy-4-pregnen-3-one. 20alpha-Hydroxy-4-pregnen-3-one + NADP+ <=> Progesterone + NADPH + H+ (R02209, EC 1.1.1.149). Catalysed by 20alpha/3alpha-hydroxysteroid dehydrogenase / dihydrodiol dehydrogenase: 123247018, 123248678.
  Progesterone <=> 5beta-Pregnane-3,20-dione. 5beta-Pregnane-3,20-dione + Acceptor <=> Progesterone + Reduced acceptor (R02215, EC 1.3.99.6). Catalysed by 3-oxo-5-beta-steroid 4-dehydrogenase: AKR1D1.
  Progesterone <=> 11beta-Hydroxyprogesterone. Progesterone + 2 Reduced ferredoxin + Oxygen + 2 H+ <=> 11beta-Hydroxyprogesterone + 2 Oxidized ferredoxin + H2O (R02218, EC 1.14.15.4). Catalysed by steroid 11beta-monooxygenase: 123255806.
  11beta-Hydroxyprogesterone <=> Corticosterone. 11beta-Hydroxyprogesterone + [Reduced NADPH---hemoprotein reductase] + Oxygen <=> Corticosterone + [Oxidized NADPH---hemoprotein reductase] + H2O (R03849, EC 1.14.14.16). Catalysed by steroid 21-monooxygenase: 123245160.
  Progesterone <=> 5beta-Pregnane-3,20-dione. Progesterone + NADPH + H+ <=> 5beta-Pregnane-3,20-dione + NADP+ (R02219, EC 1.3.1.3). Catalysed by 3-oxo-5-beta-steroid 4-dehydrogenase: AKR1D1.
  Dehydroepiandrosterone <=> Dehydroepiandrosterone sulfate. Dehydroepiandrosterone sulfate + H2O <=> Dehydroepiandrosterone + Sulfate (R03404, EC 3.1.6.2). Catalysed by steryl-sulfatase: STS.
  Dehydroepiandrosterone <=> Dehydroepiandrosterone sulfate. 3'-Phosphoadenylyl sulfate + Dehydroepiandrosterone <=> Adenosine 3',5'-bisphosphate + Dehydroepiandrosterone sulfate (R03405, EC 2.8.2.2). Catalysed by alcohol sulfotransferase: SULT2B1, 123240896.
  Estrone <=> Estradiol-17beta. Estradiol-17beta + NAD+ <=> Estrone + NADH + H+ (R02352, EC 1.1.1.62). Catalysed by 17beta-estradiol 17-dehydrogenase: HSD17B1 (123247695); 17beta-estradiol 17-dehydrogenase / very-long-chain 3-oxoacyl-CoA reductase: HSD17B12 (123251995), 123255993; 17beta-estradiol 17-dehydrogenase / 3alpha(17beta)-hydroxysteroid dehydrogenase (NAD+): HSD17B2; 17beta-estradiol 17-dehydrogenase / 3alpha(17beta)-hydroxysteroid dehydrogenase (NAD+) / 3-oxoacyl-[acyl-carrier protein] reductase alpha subunit: HSD17B8; 17beta-estradiol 17-dehydrogenase / 3beta-hydroxysteroid 3-dehydrogenase: HSD17B7.
  Estradiol-17beta <=> 19-Oxotestosterone. 19-Oxotestosterone + Oxygen + [Reduced NADPH---hemoprotein reductase] <=> Estradiol-17beta + Formate + [Oxidized NADPH---hemoprotein reductase] + H2O (R03087, EC 1.14.14.14). Catalysed by aromatase: 123234102.
  19-Oxotestosterone <=> 19-Hydroxytestosterone. 19-Hydroxytestosterone + [Reduced NADPH---hemoprotein reductase] + Oxygen <=> 19-Oxotestosterone + [Oxidized NADPH---hemoprotein reductase] + 2 H2O (R04761, EC 1.14.14.14). Catalysed by aromatase: 123234102.
  19-Hydroxytestosterone <=> Testosterone. Testosterone + [Reduced NADPH---hemoprotein reductase] + Oxygen <=> 19-Hydroxytestosterone + [Oxidized NADPH---hemoprotein reductase] + H2O (R02501, EC 1.14.14.14). Catalysed by aromatase: 123234102.
  Testosterone <=> Androstenediol. Testosterone + H+ + NADH <=> Androstenediol + NAD+ (R02499, EC 1.1.1.145, 5.3.3.1). Catalysed by 3beta-hydroxy-Delta5-steroid dehydrogenase / steroid Delta-isomerase: 123247232.
  Estradiol-17beta <=> Estriol. Estradiol-17beta + H+ + Oxygen + NADPH <=> Estriol + NADP+ + H2O (R03089, EC 1.14.14.1). Catalysed by cytochrome P450 family 1 subfamily A1: 123232970.
